One subsystem of SRR22360839_bin.14 (ParkinsonLab/Chicken_microbiome), a genome-scale metabolic model of an organism or community that the file does not name: 3 reactions and 1 gene.

1. S-Adenosyl-L-methionine:uroporphyrin-III C-methyltransferase, EC 2.1.1.107
   2 S-Adenosyl-L-methionine + UroporphyrinogenIII ⇌ H+ + 2 S-Adenosyl-homocysteine + Precorrin 2  (cytosol)
   Genes: k141_74493_1876_3225
   KEGG R03194; MetaNetX MNXR105137

2. S-adenosyl-L-methionine:uroporphyrinogen-III C-methyltransferase, EC 2.1.1.107
   S-Adenosyl-L-methionine + UroporphyrinogenIII ⇌ H+ + S-Adenosyl-homocysteine + Precorrin 1  (cytosol)
   Genes: k141_74493_1876_3225
   KEGG R07237; MetaNetX MNXR110922

3. S-adenosyl-L-methionine:precorrin-1 C-methyltransferase, EC 2.1.1.107
   S-Adenosyl-L-methionine + Precorrin 1 ⇌ S-Adenosyl-homocysteine + Precorrin 2  (cytosol)
   Genes: k141_74493_1876_3225
   KEGG R07238; MetaNetX MNXR110923

Subsystem: factor 430 biosynthesis